MetaCyc:Rubisco shunt in Arabidopsis thaliana
Subsystem of Model Exported from COBRA Toolbox (emilpaulitz/PCM), a genome-scale metabolic model of Arabidopsis thaliana. It holds 8 reactions and 18 genes.

1. 2-phospho-D-glycerate hydro-lyase (phosphoenolpyruvate-forming) (R00658), EC 4.2.1.11
   2-Phosphoglycerate <-> H2O, water + Phosphoenolpyruvate  (chloroplast)
   Genes: LOC100844118 or lcl_NC_016134.3_prot_XP_010238125.1_3822

2. RuBisCO (RBC_h), EC 4.1.1.39
   H2O, water + CO2, carbon dioxide + Ribulose 1,5-bisphosphate -> 2 H+, proton + 2 3-Phosphoglycerate + rubisco carboxylation/oxygenation constraint  (chloroplast)
   Genes: ((lcl_NC_011032.1_prot_YP_002000495.1_29 or lcl_NC_016133.3_prot_XP_024317467.1_3604) and RBCS1A [At1g67090]) or ((lcl_NC_011032.1_prot_YP_002000495.1_29 or lcl_NC_016133.3_prot_XP_024317467.1_3604) and RBCS3B [At5g38410]) or ((lcl_NC_011032.1_prot_YP_002000495.1_29 or lcl_NC_016133.3_prot_XP_024317467.1_3604) and RBCS2B [At5g38420]) or ((lcl_NC_011032.1_prot_YP_002000495.1_29 or lcl_NC_016133.3_prot_XP_024317467.1_3604) and RBCS1B [At5g38430])

3. D-Fructose 6-phosphate:D-glyceraldehyde-3-phosphate glycolaldehyde transferase (R01067), EC 2.2.1.1
   D-Fructose 6-phosphate + Glyceraldehyde 3-phosphate <-> 2 H+, proton + Xylulose 5-phosphate + Erythrose 4-phosphate  (chloroplast)
   Genes: LOC100841910

4. sedoheptulose-7-phosphate:D-glyceraldehyde-3-phosphate glyceronetransferase (R08575), EC 2.2.1.2
   2 H+, proton + Glyceraldehyde 3-phosphate + Sedoheptulose 7-phosphate <-> D-Fructose 6-phosphate + Erythrose 4-phosphate  (chloroplast)
   Genes: LOC100830710 or lcl_NC_016132.3_prot_XP_003564974.1_8036 or lcl_NC_016132.3_prot_XP_024314302.1_8037

5. Pyr kinase (PyrK_h), EC 2.7.1.40
   Adenosine 5-diphosphate + Phosphoenolpyruvate + H+, proton -> Adenosine 5-triphosphate + Pyruvate  (chloroplast)
   Genes: (PKp3 [At1g32440] and PKP-ALPHA [At3g22960]) or (PKP-ALPHA [At3g22960] and PKP-BETA1 [At5g52920])

6. Ru5P kinase (Ru5PK_h), EC 2.7.1.19
   Adenosine 5-triphosphate + Ribulose 5-phosphate -> Adenosine 5-diphosphate + H+, proton + Ribulose 1,5-bisphosphate  (chloroplast)
   Genes: LOC100837995 or lcl_NC_016133.3_prot_XP_003570158.1_7285

7. D-Ribulose-5-phosphate 3-epimerase (R01529), EC 5.1.3.1
   Ribulose 5-phosphate <-> Xylulose 5-phosphate  (chloroplast)

8. D-phosphoglycerate 2,3-phosphomutase (R01518), EC 5.4.2.11, 5.4.2.12
   2-Phosphoglycerate <-> 3-Phosphoglycerate  (chloroplast)
   Genes: lcl_NC_016133.3_prot_XP_003570632.1_8231